A KEGG organism pathway
Organism: Hyaena hyaena (striped hyena) (Eukaryotes > Animals > Mammals > Carnivora) (part 14 of 14)
Derived from the reference map by orthology, which does not show that the pathway is active here.

[Further reactions]
  5alpha-Pregnan-20alpha-ol-3-one <=> 5alpha-Pregnane-3alpha,20alpha-diol. 5alpha-Pregnan-20alpha-ol-3-one + NADPH + H+ <=> 5alpha-Pregnane-3alpha,20alpha-diol + NADP+ (R08960, EC 1.1.1.213). Catalysed by aldo-keto reductase family 1 member C3: 120237198.
  N-Acetyl-D-galactosamine <=> N-Acetyl-alpha-D-galactosamine 1-phosphate. N-Acetyl-D-galactosamine + ATP <=> N-Acetyl-alpha-D-galactosamine 1-phosphate + ADP (R08967, EC 2.7.1.157). Catalysed by N-acetylgalactosamine kinase: GALK2 (120235044).
  Links Long-chain acyl-CoA and CoA. Long-chain acyl-CoA + H2O <=> Long-chain fatty acid + CoA (R09450, EC 3.1.2.2). Catalysed by acyl-coenzyme A thioesterase THEM4: THEM4 (120241207); acyl-coenzyme A thioesterase 7: 120244056, ACOT7; acyl-coenzyme A thioesterase MBLAC2: MBLAC2 (120247537).
  Prostaglandin F2alpha <=> Prostaglandin H2. Thioredoxin + Prostaglandin H2 <=> Thioredoxin disulfide + Prostaglandin F2alpha (R09506, EC 1.11.1.20). Catalysed by prostamide/prostaglandin F2alpha synthase: PRXL2B (120242519).
  FADH2 <=> FAD. FAD + NADPH + H+ <=> FADH2 + NADP+ (R09520, EC 1.5.1.30). Catalysed by biliverdin reductase / flavin reductase: BLVRB.
  Phosphatidylinositol-3,4,5-trisphosphate <=> 1-Phosphatidyl-1D-myo-inositol 3,4-bisphosphate. Phosphatidylinositol-3,4,5-trisphosphate + H2O <=> 1-Phosphatidyl-1D-myo-inositol 3,4-bisphosphate + Orthophosphate (R09827, EC 3.1.3.36, 3.1.3.86). Catalysed by inositol polyphosphate 5-phosphatase INPP5B/F: INPP5B, OCRL; phosphatidylinositol-3,4,5-trisphosphate 5-phosphatase 1: INPP5D (120233350); phosphatidylinositol-3,4,5-trisphosphate 5-phosphatase 2: INPPL1 (120245127); inositol polyphosphate 5-phosphatase INPP5E: INPP5E; synaptojanin: SYNJ1, SYNJ2.
  Leukotriene C4 <=> Leukotriene D4. Leukotriene C4 + H2O <=> Leukotriene D4 + L-Glutamate (R09875, EC 3.4.19.14). Catalysed by gamma-glutamyltranspeptidase / glutathione hydrolase / leukotriene-C4 hydrolase: GGT1, GGT5.
  2,3-Epoxymenaquinone <=> Menaquinol. 2,3-Epoxymenaquinone + Gla protein + H2O <=> Menaquinol + Gla protein precursor + CO2 + Oxygen (R09991, EC 4.1.1.90). Catalysed by vitamin K-dependent gamma-carboxylase: GGCX.
  2,3-Epoxymenaquinone <=> Menaquinone. 2,3-Epoxymenaquinone + Dithiothreitol <=> Menaquinone + Oxidized dithiothreitol + H2O (R09992, EC 1.17.4.4). Catalysed by vitamin-K-epoxide reductase (warfarin-sensitive): VKORC1L1, VKORC1.
  Linamarin <=> Acetone cyanohydrin. Linamarin + H2O <=> Acetone cyanohydrin + beta-D-Glucose (R10040, EC 3.2.1.21). Catalysed by beta-glucosidase: 120241127.
  N-Acetylaspartylglutamylglutamate <=> N-Acetylaspartylglutamate. N-Acetylaspartylglutamylglutamate + H2O <=> N-Acetylaspartylglutamate + L-Glutamate (R10688, EC 3.4.17.21). Catalysed by glutamate carboxypeptidase II (folate hydrolase 1): FOLH1B (120246246).
  N-Acetylaspartylglutamate <=> N-Acetyl-L-aspartate. ATP + N-Acetyl-L-aspartate + L-Glutamate <=> ADP + Orthophosphate + N-Acetylaspartylglutamate (R10678, EC 6.3.2.41, 6.3.2.42). Catalysed by beta-citrylglutamate/N-acetylaspartylglutamate synthase: RIMKLB; N-acetylaspartylglutamate/N-acetylaspartylglutamylglutamate synthase: RIMKLA (120236090).
  N-Acetylaspartylglutamate <=> N-Acetyl-L-aspartate. N-Acetylaspartylglutamate + H2O <=> N-Acetyl-L-aspartate + L-Glutamate (R10687, EC 3.4.17.21). Catalysed by glutamate carboxypeptidase II (folate hydrolase 1): FOLH1B.
  N-Acetylaspartylglutamylglutamate <=> N-Acetylaspartylglutamate. ATP + N-Acetylaspartylglutamate + L-Glutamate <=> ADP + Orthophosphate + N-Acetylaspartylglutamylglutamate (R10693, EC 6.3.2.42). Catalysed by N-acetylaspartylglutamate/N-acetylaspartylglutamylglutamate synthase: RIMKLA.
  Very-long-chain (3R)-3-hydroxyacyl-CoA <=> Very-long-chain 3-oxoacyl-CoA. Very-long-chain (3R)-3-hydroxyacyl-CoA + NADP+ <=> Very-long-chain 3-oxoacyl-CoA + NADPH + H+ (R10826, EC 1.1.1.330). Catalysed by 17beta-estradiol 17-dehydrogenase / very-long-chain 3-oxoacyl-CoA reductase: HSD17B12.
  Very-long-chain (3R)-3-hydroxyacyl-CoA <=> Very-long-chain trans-2,3-dehydroacyl-CoA. Very-long-chain (3R)-3-hydroxyacyl-CoA <=> Very-long-chain trans-2,3-dehydroacyl-CoA + H2O (R10827, EC 4.2.1.134). Catalysed by very-long-chain (3R)-3-hydroxyacyl-CoA dehydratase: HACD3 (120221617), HACD2 (120237363), HACD4 (120239876), HACD1 (120240982).
  1-Phosphatidyl-1D-myo-inositol 3,5-bisphosphate <=> 1-Phosphatidyl-1D-myo-inositol 5-phosphate. 1-Phosphatidyl-1D-myo-inositol 3,5-bisphosphate + H2O <=> 1-Phosphatidyl-1D-myo-inositol 5-phosphate + Orthophosphate (R10928, EC 3.1.3.95). Catalysed by myotubularin: MTM1; myotubularin-related protein 1/2: MTMR2 (120222480), MTMR1 (120243640); myotubularin-related protein 3/4: MTMR3 (120227075), MTMR4 (120241936); myotubularin-related protein 6/7/8: MTMR6 (120247223), MTMR7 (120248093); myotubularin-related protein 14: MTMR14 (120231346).
  1-Phosphatidyl-1D-myo-inositol 5-phosphate <=> 1-Phosphatidyl-D-myo-inositol 4,5-bisphosphate. ATP + 1-Phosphatidyl-1D-myo-inositol 5-phosphate <=> ADP + 1-Phosphatidyl-D-myo-inositol 4,5-bisphosphate (R05803, EC 2.7.1.149). Catalysed by 1-phosphatidylinositol-5-phosphate 4-kinase: PIP4K2B (120228979), PIP4K2A (120232357), PIP4K2C (120248010).
  (S)-2-Aminobutanoate <=> 2-Oxobutanoate. (S)-2-Aminobutanoate + 2-Oxoglutarate <=> 2-Oxobutanoate + L-Glutamate (R10991, EC 2.6.1.42). Catalysed by branched-chain amino acid aminotransferase: BCAT1, BCAT2.
  (S)-2-Aminobutanoate <=> 2-Oxobutanoate. L-Alanine + 2-Oxobutanoate <=> Pyruvate + (S)-2-Aminobutanoate (R10992, EC 2.6.1.44). Catalysed by alanine-glyoxylate transaminase / (R)-3-amino-2-methylpropionate-pyruvate transaminase: AGXT2.
  (S)-2-Aminobutanoate <=> gamma-L-Glutamyl-L-2-aminobutyrate. ATP + L-Glutamate + (S)-2-Aminobutanoate <=> ADP + Orthophosphate + gamma-L-Glutamyl-L-2-aminobutyrate (R10993, EC 6.3.2.2). Catalysed by glutamate---cysteine ligase catalytic subunit: GCLC; glutamate---cysteine ligase regulatory subunit: GCLM.
  gamma-L-Glutamyl-L-2-aminobutyrate <=> Ophthalmate. ATP + gamma-L-Glutamyl-L-2-aminobutyrate + Glycine <=> ADP + Orthophosphate + Ophthalmate (R10994, EC 6.3.2.3). Catalysed by glutathione synthase: GSS.
  Isomaltose <=> D-Glucose. Isomaltose + H2O <=> alpha-D-Glucose + D-Glucose (R01718, EC 3.2.1.10). Catalysed by sucrase-isomaltase: SI.
  1-Phosphatidyl-1D-myo-inositol 3,5-bisphosphate <=> 1-Phosphatidyl-1D-myo-inositol 3-phosphate. 1-Phosphatidyl-1D-myo-inositol 3,5-bisphosphate + H2O <=> 1-Phosphatidyl-1D-myo-inositol 3-phosphate + Orthophosphate (R12124, EC 3.1.3.-). Catalysed by phosphatidylinositol 3,5-bisphosphate 5-phosphatase: FIG4 (120235235).
  Polyprenol <=> Dolichol. Dolichol + NADP+ <=> Polyprenol + NADPH + H+ (R12299, EC 1.3.1.94). Catalysed by 3-oxo-5-alpha-steroid 4-dehydrogenase 3 / polyprenol reductase: SRD5A3.
  Dolichol <=> Dolichyl phosphate. CTP + Dolichol <=> CDP + Dolichyl phosphate (R01018, EC 2.7.1.108). Catalysed by dolichol kinase: DOLK (120230150).
  Dolichol <=> Dolichal. Dolichol + NADP+ <=> Dolichal + NADPH + H+ (R13403, EC 1.1.1.441). Catalysed by polyprenol dehydrogenase [NAD(P)H]: DHRSX (120240546).
  Dolichal <=> ditrans,polycis-Polyprenal. Dolichal + NADP+ <=> ditrans,polycis-Polyprenal + NADPH + H+ (R13444, EC 1.3.1.94). Catalysed by 3-oxo-5-alpha-steroid 4-dehydrogenase 3 / polyprenol reductase: SRD5A3.
  C22972 <=> C22966 + Hexadecanoic acid. C22972 + H2O <=> C22966 + Hexadecanoic acid (R12687, EC 3.-.-.-). Catalysed by GPI inositol-deacylase: PGAP1.
  C22966 <=> C22967. C22966 + H2O <=> C22967 + Unsaturated fatty acid (R13395, EC 3.1.1.-). Catalysed by post-GPI attachment to proteins factor 3: PGAP3.
  Daidzin <=> Daidzein. Daidzin + H2O <=> Daidzein + beta-D-Glucose (R13051, EC 3.2.1.21). Catalysed by beta-glucosidase: 120241127.
  Sialyl-3-paragloboside <=> IV4GalNAcb-SPG ganglioside. Sialyl-3-paragloboside + UDP-N-acetyl-D-galactosamine <=> IV4GalNAcb-SPG ganglioside + UDP (R13169, EC 2.4.1.165). Catalysed by beta-1,4-N-acetylgalactosaminyltransferase 2: B4GALNT2 (120229055).
  Globo-H <=> Globo-A. Globo-H + UDP-N-acetyl-D-galactosamine <=> Globo-A + UDP (R13171, EC 2.4.1.40). Catalysed by histo-blood group ABO system transferase: 120227623, 120227830.
  Globo-H <=> Globo-B. Globo-H + UDP-D-galactose <=> Globo-B + UDP (R13172, EC 2.4.1.37). Catalysed by histo-blood group ABO system transferase: 120227623, 120227830.
  5alpha-Pregnane-3,20-dione <=> 5alpha-Pregnan-17alpha-ol-3,20-dione. 5alpha-Pregnane-3,20-dione + [Reduced NADPH---hemoprotein reductase] + Oxygen <=> 5alpha-Pregnan-17alpha-ol-3,20-dione + [Oxidized NADPH---hemoprotein reductase] + H2O (R13212, EC 1.14.14.19). Catalysed by steroid 17alpha-monooxygenase / 17alpha-hydroxyprogesterone deacetylase: 120239617.
  (GlcN)1 (Man)3 (EtN)2 (P)2 (protein)1 (Ino-P)1 <=> (GalNAc)1 (GlcN)1 (Man)3 (EtN)2 (P)2 (protein)1 (Ino-P)1. UDP-N-acetyl-D-galactosamine + G13046 <=> UDP + G13350 (R13390). Catalysed by post-GPI attachment to proteins factor 4: PGAP4 (120220957).
  (GalNAc)1 (GlcN)1 (Man)3 (EtN)2 (P)2 (protein)1 (Ino-P)1 <=> (Gal)1 (GalNAc)1 (GlcN)1 (Man)3 (EtN)2 (P)2 (protein)1 (Ino-P)1. UDP-D-galactose + G13350 <=> UDP + G13351 (R13391, EC 2.4.1.62). Catalysed by ganglioside galactosyltransferase: B3GALT4.
  Polyprenol <=> ditrans,polycis-Polyprenal. Polyprenol + NAD+ <=> ditrans,polycis-Polyprenal + NADH + H+ (R13402, EC 1.1.1.441). Catalysed by polyprenol dehydrogenase [NAD(P)H]: DHRSX.
  21-Deoxycortisol <=> 11beta-Hydroxyandrost-4-ene-3,17-dione. 21-Deoxycortisol + [Reduced NADPH---hemoprotein reductase] + Oxygen <=> 11beta-Hydroxyandrost-4-ene-3,17-dione + Acetate + [Oxidized NADPH---hemoprotein reductase] + H2O (R13460, EC 1.14.14.32). Catalysed by steroid 17alpha-monooxygenase / 17alpha-hydroxyprogesterone deacetylase: 120239617.
  Acyl-[acyl-carrier protein] + Malonyl-[acyl-carrier protein] <=> 3-Oxoacyl-[acyl-carrier protein] + CO2 + Acyl-carrier protein (R02768, EC 2.3.1.179). Catalysed by 3-oxoacyl-[acyl-carrier-protein] synthase II: OXSM.

[Other genes on the map]
  120227495: ubiquinol-cytochrome c reductase iron-sulfur subunit [K00411; EC 7.1.1.8]
  CYTB (14842167): cytochrome b [K00412]
  120246568: ubiquinol-cytochrome c reductase cytochrome c1 subunit [K00413]
  120229346: cytochrome b-c1 complex subunit 1, mitochondrial isoform X1 [K00414]
  120233254: cytochrome b-c1 complex subunit 2, mitochondrial [K00415]
  120247058: ubiquinol-cytochrome c reductase subunit 6 [K00416]
  120246122: ubiquinol-cytochrome c reductase subunit 7 [K00417]
  120223327: ubiquinol-cytochrome c reductase subunit 8 [K00418]
  120227835: ubiquinol-cytochrome c reductase subunit 9 [K00419]
  120242364: ubiquinol-cytochrome c reductase subunit 10 [K00420]
  SCD (120243192): stearoyl-CoA desaturase (Delta-9 desaturase) [K00507; EC 1.14.19.1]
  SCD5 (120246468): stearoyl-CoA desaturase (Delta-9 desaturase) [K00507; EC 1.14.19.1]
  B3GAT1 (120246329): galactosylgalactosylxylosylprotein 3-beta-glucuronosyltransferase 1 [K00735; EC 2.4.1.135]
  ST6GAL2 (120224465): beta-galactoside alpha-2,6-sialyltransferase (sialyltransferase 2) [K00779; EC 2.4.3.1]
  ATP4A (120243462): potassium-transporting ATPase alpha chain 1 [K01542; EC 7.2.2.19]
  ATP4B (120223456): potassium-transporting ATPase subunit beta [K01543; EC 7.2.2.19]
  ATP12A (120248570): potassium-transporting ATPase alpha chain 2 [K01544; EC 7.2.2.19]
  GLCE (120221934): heparosan-N-sulfate-glucuronate 5-epimerase [K01793; EC 5.1.3.17]
  ATP8 (14842159): ATP synthase F0 subunit 8 [K02125]
  ATP6 (14842160): ATP synthase F0 subunit 6 [K02126]
  ATP5PB (120223478): ATP synthase F(0) complex subunit B1, mitochondrial [K02127]
  ATP5MC1 (120228996): ATP synthase F(0) complex subunit C1, mitochondrial [K02128]
  120238005: F-type H+-transporting ATPase subunit c [K02128]
  ATP5MC3 (120243895): ATP synthase F(0) complex subunit C3, mitochondrial [K02128]
  ATP5MC2 (120247271): ATP synthase F(0) complex subunit C2, mitochondrial isoform X1 [K02128]
  ATP5ME (120222518): ATP synthase subunit e, mitochondrial [K02129]
  120227163: F-type H+-transporting ATPase subunit f [K02130]
  ATP5MF (120227948): ATP synthase subunit f, mitochondrial isoform X1 [K02130]
  120243070: F-type H+-transporting ATPase subunit f [K02130]
  120247963: F-type H+-transporting ATPase subunit f [K02130]
  ATP5PF (120235124): ATP synthase-coupling factor 6, mitochondrial [K02131]
  ATP5F1A (120229678): ATP synthase subunit alpha, mitochondrial [K02132]
  ATP5F1B (120219943): ATP synthase subunit beta, mitochondrial [K02133; EC 7.1.2.2]
  ATP5F1D (120242389): ATP synthase subunit delta, mitochondrial [K02134]
  ATP5F1E (120234847): ATP synthase subunit epsilon, mitochondrial [K02135]
  120241345: F-type H+-transporting ATPase subunit epsilon [K02135]
  ATP5F1C (120219789): ATP synthase subunit gamma, mitochondrial isoform X1 [K02136]
  ATP5PO (120230109): ATP synthase subunit O, mitochondrial [K02137]
  120246335: F-type H+-transporting ATPase subunit O [K02137]
  ATP5PD (120228146): ATP synthase subunit d, mitochondrial [K02138]
  ATP5MG (120230032): ATP synthase subunit g, mitochondrial [K02140]
  120233996: F-type H+-transporting ATPase subunit g [K02140]
  ATP6V1H (120224220): V-type proton ATPase subunit H isoform X1 [K02144]
  ATP6V1A (120248329): V-type proton ATPase catalytic subunit A [K02145; EC 7.1.2.2]
  ATP6V0D1 (120224274): V-type proton ATPase subunit d 1 [K02146]
  ATP6V0D2 (120246135): V-type proton ATPase subunit d 2 [K02146]
  ATP6V1B2 (120234008): V-type proton ATPase subunit B, brain isoform [K02147]
  ATP6V1B1 (120236666): V-type proton ATPase subunit B, kidney isoform [K02147]
  ATP6V1C2 (120231137): V-type proton ATPase subunit C 2 isoform X1 [K02148]
  ATP6V1C1 (120232873): V-type proton ATPase subunit C 1 [K02148]
  120235560: V-type H+-transporting ATPase subunit D [K02149]
  ATP6V1D (120237421): V-type proton ATPase subunit D [K02149]
  ATP6V1E2 (120241028): V-type proton ATPase subunit E 2 [K02150]
  ATP6V1E1 (120243760): V-type proton ATPase subunit E 1 [K02150]
  ATP6V1F (120239438): V-type proton ATPase subunit F [K02151]
  ATP6V1G3 (120220012): V-type proton ATPase subunit G 3 [K02152]
  ATP6V1G2 (120221915): V-type proton ATPase subunit G 2 isoform X1 [K02152]
  ATP6V1G1 (120236984): V-type proton ATPase subunit G 1 [K02152]
  120242958: V-type H+-transporting ATPase subunit G [K02152]
  ATP6V0E1 (120234094): V-type proton ATPase subunit e 1 [K02153]
  ATP6V0E2 (120246428): V-type proton ATPase subunit e 2 [K02153]
  ATP6V0A4 (120232981): V-type proton ATPase 116 kDa subunit a [K02154]
  ATP6V0A2 (120233319): V-type proton ATPase 116 kDa subunit a2 [K02154]
  TCIRG1 (120233910): V-type proton ATPase 116 kDa subunit a3 [K02154]
  ATP6V0A1 (120248437): V-type proton ATPase 116 kDa subunit a1 isoform X1 [K02154]
  ATP6V0C (120241589): V-type proton ATPase 16 kDa proteolipid subunit [K02155]
  COX1 (14842157): cytochrome c oxidase subunit I [K02256; EC 7.1.1.9]
  120226129: cytochrome c oxidase assembly protein subunit 11 [K02258]
  120242907: cytochrome c oxidase assembly protein subunit 17 [K02260]
  COX2 (14842158): cytochrome c oxidase subunit II [K02261]
  COX3 (14842161): cytochrome c oxidase subunit III [K02262]
  120228268: cytochrome c oxidase subunit 4 [K02263]
  120235443: cytochrome c oxidase subunit 4 [K02263]
  120221692: cytochrome c oxidase subunit 5a [K02264]
  120235715: cytochrome c oxidase subunit 5a [K02264]
  120232002: cytochrome c oxidase subunit 5b [K02265]
  120235655: cytochrome c oxidase subunit 6a [K02266]
  120238467: cytochrome c oxidase subunit 6a [K02266]
  120239753: cytochrome c oxidase subunit 6b [K02267]
  120243461: cytochrome c oxidase subunit 6b [K02267]
  120220913: cytochrome c oxidase subunit 6c [K02268]
  120234592: cytochrome c oxidase subunit 6c [K02268]
  120221558: cytochrome c oxidase subunit 7a [K02270]
  COX7A2L (120231522): cytochrome c oxidase subunit 7a [K02270]
  120234467: cytochrome c oxidase subunit 7a [K02270]
  120240920: cytochrome c oxidase subunit 7a [K02270]
  120243500: cytochrome c oxidase subunit 7a [K02270]
  120220950: cytochrome c oxidase subunit 7b [K02271]
  120224488: cytochrome c oxidase subunit 7b [K02271]
  120234430: cytochrome c oxidase subunit 7b [K02271]
  120224592: cytochrome c oxidase subunit 7c [K02272]
  120236424: cytochrome c oxidase subunit 7c [K02272]
  120249178: cytochrome c oxidase subunit 8 [K02273]
  FUOM (120245374): L-fucose mutarotase [K02431; EC 5.1.3.29]
  GNPDA2 (120222986): glucosamine-6-phosphate isomerase 2 [K02564; EC 3.5.99.6]
  GNPDA1 (120234373): glucosamine-6-phosphate isomerase 1 isoform X1 [K02564; EC 3.5.99.6]
  NDST1 (120236595): heparan sulfate N-deacetylase/N-sulfotransferase NDST1 [K02576; EC 3.5.1.-, 2.8.2.8]
  NDST2 (120233743): heparan sulfate N-deacetylase/N-sulfotransferase NDST2 [K02577; EC 3.5.1.-, 2.8.2.8]
  120225076: heparan sulfate N-deacetylase/N-sulfotransferase NDST4 [K02579; EC 3.5.1.-, 2.8.2.8]
  SLC33A1 (120234266): MFS transporter, PAT family, solute carrier family 33 (acetyl-CoA transportor), member 1 [K03372; EC 2.3.1.-]
  ATP6V0B (120236099): V-type proton ATPase 21 kDa proteolipid subunit [K03661]
  ATP6AP1 (120226624): V-type proton ATPase subunit S1 [K03662]
  ST3GAL6 (120223194): N-acetyllactosaminide alpha-2,3-sialyltransferase (sialyltransferase 10) [K03792; EC 2.4.3.6]
  NDUFS4 (120248047): NADH dehydrogenase [ubiquinone] iron-sulfur protein 4, mitochondrial [K03937]
  NDUFS5 (120239902): NADH dehydrogenase [ubiquinone] iron-sulfur protein 5 [K03938]
  NDUFS6 (120235623): NADH dehydrogenase [ubiquinone] iron-sulfur protein 6, mitochondrial [K03939]
  NDUFV3 (120240692): NADH dehydrogenase [ubiquinone] flavoprotein 3, mitochondrial isoform X1 [K03944]
  NDUFA1 (120222145): NADH dehydrogenase [ubiquinone] 1 alpha subcomplex subunit 1 [K03945]
  120228004: NADH dehydrogenase (ubiquinone) 1 alpha subcomplex subunit 1 [K03945]
  120238465: NADH dehydrogenase (ubiquinone) 1 alpha subcomplex subunit 1 [K03945]
  120245638: NADH dehydrogenase (ubiquinone) 1 alpha subcomplex subunit 1 [K03945]
  NDUFA2 (120245620): NADH dehydrogenase [ubiquinone] 1 alpha subcomplex subunit 2 [K03946]
  120231292: NADH dehydrogenase (ubiquinone) 1 alpha subcomplex subunit 3 [K03947]
  COXFA4 (120219761): cytochrome c oxidase subunit NDUFA4 [K03948]
  COXFA4L2 (120224879): NADH dehydrogenase [ubiquinone] 1 alpha subcomplex subunit 4-like 2 [K03948]
  120240629: NADH dehydrogenase (ubiquinone) 1 alpha subcomplex subunit 4 [K03948]
  NDUFA5 (120236742): NADH dehydrogenase [ubiquinone] 1 alpha subcomplex subunit 5 [K03949]
  120244386: NADH dehydrogenase (ubiquinone) 1 alpha subcomplex subunit 5 [K03949]
  NDUFA6 (120233484): NADH dehydrogenase [ubiquinone] 1 alpha subcomplex subunit 6 [K03950]
  NDUFA7 (120244845): NADH dehydrogenase [ubiquinone] 1 alpha subcomplex subunit 7 [K03951]
  NDUFA8 (120233435): NADH dehydrogenase [ubiquinone] 1 alpha subcomplex subunit 8 [K03952]
  NDUFA9 (120247737): NADH dehydrogenase [ubiquinone] 1 alpha subcomplex subunit 9, mitochondrial [K03953]
  NDUFA10 (120229517): NADH dehydrogenase [ubiquinone] 1 alpha subcomplex subunit 10, mitochondrial isoform X1 [K03954]
  NDUFAB1 (120233275): acyl carrier protein, mitochondrial [K03955]
  NDUFA11 (120223308): NADH dehydrogenase [ubiquinone] 1 alpha subcomplex subunit 11 [K03956]
  NDUFB1 (120232078): NADH dehydrogenase [ubiquinone] 1 beta subcomplex subunit 1 [K03957]
  NDUFB2 (120232946): NADH dehydrogenase [ubiquinone] 1 beta subcomplex subunit 2, mitochondrial isoform X1 [K03958]
  NDUFB3 (120220679): NADH dehydrogenase [ubiquinone] 1 beta subcomplex subunit 3 isoform X1 [K03959]
  120225145: NADH dehydrogenase (ubiquinone) 1 beta subcomplex subunit 3 [K03959]
  NDUFB4 (120242909): NADH dehydrogenase [ubiquinone] 1 beta subcomplex subunit 4 [K03960]
  120221486: NADH dehydrogenase (ubiquinone) 1 beta subcomplex subunit 5 [K03961]
  NDUFB5 (120246685): NADH dehydrogenase [ubiquinone] 1 beta subcomplex subunit 5, mitochondrial [K03961]
  NDUFB6 (120241750): NADH dehydrogenase [ubiquinone] 1 beta subcomplex subunit 6 [K03962]
  NDUFB7 (120245261): NADH dehydrogenase [ubiquinone] 1 beta subcomplex subunit 7 [K03963]
  NDUFB8 (120243184): NADH dehydrogenase [ubiquinone] 1 beta subcomplex subunit 8, mitochondrial isoform X1 [K03964]
  NDUFB9 (120231769): NADH dehydrogenase [ubiquinone] 1 beta subcomplex subunit 9 [K03965]
  NDUFB10 (120241508): NADH dehydrogenase [ubiquinone] 1 beta subcomplex subunit 10 [K03966]
  NDUFC1 (120243116): NADH dehydrogenase [ubiquinone] 1 subunit C1, mitochondrial [K03967]
  NDUFC2 (120229574): NADH dehydrogenase [ubiquinone] 1 subunit C2 [K03968]
  GPAA1 (120246574): GPI-anchor transamidase subunit GAA1 [K05289]
  PIGK (120248645): GPI-anchor transamidase subunit K [K05290]
  PIGS (120246426): GPI-anchor transamidase subunit S [K05291]
  PIGT (120242620): GPI-anchor transamidase subunit T [K05292]
  PIGU (120242782): GPI-anchor transamidase subunit U [K05293]
  120221184: cytochrome c [K08738]
  120221556: cytochrome c [K08738]
  120224242: cytochrome c [K08738]
  120230330: cytochrome c [K08738]
  120231297: cytochrome c [K08738]
  120232774: cytochrome c [K08738]
  120233433: cytochrome c [K08738]
  120236951: cytochrome c [K08738]
  120247050: cytochrome c [K08738]
  B4GALNT3 (120234496): beta-1,4-N-acetylgalactosaminyltransferase 3 [K09656; EC 2.4.1.244]
  B4GALNT4 (120223395): beta-1,4-N-acetylgalactosaminyltransferase 4 [K09657; EC 2.4.1.244]
  CHST8 (120231690): carbohydrate 4-sulfotransferase 8 [K09672; EC 2.8.2.-]
  CHST9 (120220443): carbohydrate 4-sulfotransferase 9 [K09673; EC 2.8.2.-]
  CHST10 (120245907): carbohydrate 3-sulfotransferase 10 [K09674; EC 2.8.2.-]
  B3GAT2 (120240931): galactosylgalactosylxylosylprotein 3-beta-glucuronosyltransferase 2 [K10157; EC 2.4.1.135]
  FADS1 (120246150): acyl-CoA (8-3)-desaturase (Delta-5 desaturase) [K10224; EC 1.14.19.44]
  NDUFB11 (120219870): NADH dehydrogenase [ubiquinone] 1 beta subcomplex subunit 11, mitochondrial [K11351]
  NDUFA12 (120234682): NADH dehydrogenase [ubiquinone] 1 alpha subcomplex subunit 12 [K11352]
  120241397: NADH dehydrogenase (ubiquinone) 1 alpha subcomplex subunit 12 [K11352]
  NDUFA13 (120229332): NADH dehydrogenase [ubiquinone] 1 alpha subcomplex subunit 13 isoform X1 [K11353]
  PDHX (120232562): dihydrolipoamide dehydrogenase-binding protein of pyruvate dehydrogenase complex [K13997]
  PFKFB1 (120226644): 6-phosphofructo-2-kinase / fructose-2,6-biphosphatase 1 [K19028; EC 2.7.1.105, 3.1.3.46]
  PFKFB2 (120245588): 6-phosphofructo-2-kinase/fructose-2, 6-bisphosphatase 2 isoform X1 [K19029; EC 2.7.1.105, 3.1.3.46]
  PFKFB4 (120229345): 6-phosphofructo-2-kinase / fructose-2,6-biphosphatase 4 [K19030; EC 2.7.1.105, 3.1.3.46]

This pathway is Metabolic pathways - Hyaena hyaena (striped hyena).
KEGG pathway hhv01100

[Modules complete in this genome]
  Steroid hormone biosynthesis, cholesterol => pregnenolone => progesterone (M00107)
  C21-Steroid hormone biosynthesis, progesterone => cortisol/cortisone (M00109)
  C19/C18-Steroid hormone biosynthesis, pregnenolone => androstenedione => estrone (M00110)
  Serine biosynthesis, glycerate-3P => serine (M00020)
  GABA (gamma-Aminobutyrate) shunt (M00027)
  Thyroid hormone biosynthesis, tyrosine => triiodothyronine/thyroxine (M00043)
  C10-C20 isoprenoid biosynthesis, non-plant eukaryotes (M00367)
  Urea cycle (M00029)
  Methionine degradation (M00035)
  Ubiquinone biosynthesis, eukaryotes, 4-hydroxybenzoate + polyprenyl-PP => ubiquinone (M00128)
  Pyrimidine degradation, uracil => beta-alanine, thymine => 3-aminoisobutanoate (M00046)
  De novo purine biosynthesis, PRPP + glutamine => IMP (M00048)
  Adenine ribonucleotide biosynthesis, IMP => ADP,ATP (M00049)
  Guanine ribonucleotide biosynthesis, IMP => GDP,GTP (M00050)
  Pyrimidine ribonucleotide biosynthesis, UMP => UDP/UTP,CDP/CTP (M00052)
  Inositol phosphate metabolism, PI=> PIP2 => Ins(1,4,5)P3 => Ins(1,3,4,5)P4 (M00130)
  Inositol phosphate metabolism, Ins(1,3,4,5)P4 => Ins(1,3,4)P3 => myo-inositol (M00131)
  Inositol phosphate metabolism, Ins(1,3,4)P3 => phytate (M00132)
  Polyamine biosynthesis, arginine => ornithine => putrescine (M00134)
  Lysine degradation, lysine => saccharopine => acetoacetyl-CoA (M00032)
  Deoxyribonucleotide biosynthesis, ADP/GDP/CDP/UDP => dATP/dGTP/dCTP/dUTP (M00053)
  Methionine salvage pathway (M00034)
  Leucine degradation, leucine => acetoacetate + acetyl-CoA (M00036)
  beta-Oxidation, acyl-CoA synthesis (M00086)
  GABA biosynthesis, eukaryotes, putrescine => GABA (M00135)
  GPI-anchor biosynthesis, core oligosaccharide (M00065)
  Lactosylceramide biosynthesis (M00066)
  C1-unit interconversion, eukaryotes (M00141)
  NADH:ubiquinone oxidoreductase, mitochondria (M00142)
  N-glycan precursor biosynthesis (M00055)
  O-glycan biosynthesis, mucin type core (M00056)
  Glycosaminoglycan biosynthesis, linkage tetrasaccharide (M00057)
  Glycosaminoglycan biosynthesis, chondroitin sulfate backbone (M00058)
  Glycosaminoglycan biosynthesis, heparan sulfate backbone (M00059)
  Cysteine biosynthesis, homocysteine + serine => cysteine (M00338)
  Melatonin biosynthesis, animals, tryptophan => serotonin => melatonin (M00037)
  Tryptophan metabolism, tryptophan => kynurenine => 2-aminomuconate (M00038)
  Catecholamine biosynthesis, tyrosine => dopamine => noradrenaline => adrenaline (M00042)
  Tyrosine degradation, tyrosine => homogentisate (M00044)
  Histidine degradation, histidine => N-formiminoglutamate => glutamate (M00045)
  Creatine pathway (M00047)
  NADH dehydrogenase (ubiquinone) Fe-S protein/flavoprotein complex, mitochondria (M00143)
  NADH dehydrogenase (ubiquinone) 1 alpha subcomplex (M00146)
  NADH dehydrogenase (ubiquinone) 1 beta subcomplex (M00147)
  Succinate dehydrogenase (ubiquinone) (M00148)
  Citrate cycle, first carbon oxidation, oxaloacetate => 2-oxoglutarate (M00010)
  Citrate cycle, second carbon oxidation, 2-oxoglutarate => oxaloacetate (M00011)
  Glycolysis, core module involving three-carbon compounds (M00002)
  Gluconeogenesis, oxaloacetate => fructose-6P (M00003)
  Pentose phosphate pathway (Pentose phosphate cycle) (M00004)
  PRPP biosynthesis, ribose-5P => PRPP (M00005)
  Pentose phosphate pathway, oxidative phase, glucose-6P => ribulose-5P (M00006)
  Glycolysis (Embden-Meyerhof pathway), glucose => pyruvate (M00001)
  Glutathione biosynthesis, glutamate => glutathione (M00118)
  Fatty acid elongation in endoplasmic reticulum (M00415)
  Pentose phosphate pathway, non-oxidative phase, fructose-6P => ribose-5P (M00007)
  Citrate cycle (TCA cycle, Krebs cycle) (M00009)
  Cholecalciferol biosynthesis (M00103)
  Conjugated bile acid biosynthesis, cholate => taurocholate/glycocholate (M00106)
  Glucuronate pathway (uronate pathway) (M00014)
  Proline biosynthesis, glutamate => proline (M00015)
  Coenzyme A biosynthesis, pantothenate => CoA (M00120)
  C5 isoprenoid biosynthesis, mevalonate pathway (M00095)
  Acylglycerol degradation (M00098)
  Sphingosine biosynthesis (M00099)
  Sphingosine degradation (M00100)
  Cholesterol biosynthesis, FPP => cholesterol (M00101)
  Propanoyl-CoA metabolism, propanoyl-CoA => succinyl-CoA (M00741)
  Cytochrome bc1 complex respiratory unit (M00151)
  Cytochrome bc1 complex (M00152)
  Cytochrome c oxidase (M00154)
  UDP-Glc biosynthesis, Glc => UDP-Glc (M00549)
  Betaine biosynthesis, choline => betaine (M00555)
  Glycine cleavage system (M00621)
  Galactose degradation, Leloir pathway, galactose => alpha-D-glucose-1P (M00632)
  UDP-Gal biosynthesis, Gal => UDP-Gal (M00554)
  Sulfoglycolipids biosynthesis, ceramide/1-alkyl-2-acylglycerol => sulfatide/seminolipid (M00067)
  Glycosphingolipid biosynthesis, globo-series, LacCer => Gb4Cer (M00068)
  Glycosphingolipid biosynthesis, ganglio series, LacCer => GT3 (M00069)
  Glycosphingolipid biosynthesis, lacto-series, LacCer => Lc4Cer (M00070)
  Glycosphingolipid biosynthesis, neolacto-series, LacCer => nLc4Cer (M00071)
  N-glycosylation by oligosaccharyltransferase (M00072)
  N-glycan precursor trimming (M00073)
  N-glycan biosynthesis, complex type (M00075)
  Dermatan sulfate degradation (M00076)
  Chondroitin sulfate degradation (M00077)
  F-type ATPase, eukaryotes (M00158)
  V-type ATPase, eukaryotes (M00160)
  Heparan sulfate degradation (M00078)
  Keratan sulfate degradation (M00079)
  Fatty acid biosynthesis, initiation (M00082)
  Fatty acid biosynthesis, elongation (M00083)
  Pyruvate oxidation, pyruvate => acetyl-CoA (M00307)
  Fatty acid elongation in mitochondria (M00085)
  beta-Oxidation (M00087)
  Triacylglycerol biosynthesis (M00089)
  Phosphatidylcholine (PC) biosynthesis, choline => PC (M00090)
  Phosphatidylcholine (PC) biosynthesis, PE => PC (M00091)
  Phosphatidylethanolamine (PE) biosynthesis, ethanolamine => PE (M00092)
  Ceramide biosynthesis (M00094)
  beta-Oxidation, peroxisome, VLCFA (M00861)
  Fatty acid biosynthesis in mitochondria, animals (M00873)
  Heme biosynthesis, animals and fungi, glycine => heme (M00868)
  Tetrahydrobiopterin biosynthesis, GTP => BH4 (M00842)
  Arginine biosynthesis, ornithine => arginine (M00844)
  Glycogen degradation, glycogen => glucose-6P (M00855)
  Glycogen biosynthesis, glucose-1P => glycogen/starch (M00854)
  Lipoic acid biosynthesis, eukaryotes, octanoyl-ACP => dihydrolipoyl-H (M00882)
  Lipoic acid biosynthesis, animals and bacteria, octanoyl-ACP => dihydrolipoyl-H => dihydrolipoyl-E2 (M00883)
  Molybdenum cofactor biosynthesis, GTP => molybdenum cofactor (M00880)
  UDP-GlcNAc biosynthesis, eukaryotes, Fru-6P => UDP-GlcNAc (M00892)
  O-glycan biosynthesis, mannose type (core M3) (M00872)
  beta-Oxidation, peroxisome, tri/dihydroxycholestanoyl-CoA => choloyl/chenodeoxycholoyl-CoA (M00862)
  Pyrimidine deoxyribonucleotide biosynthesis, UDP => dTTP (M00938)
  Proline degradation, proline => glutamate (M00970)
  Proline metabolism (M00972)
  Guanine ribonucleotide degradation, GMP => Urate (M00959)
  CMP-Neu5Ac/Neu5Gc biosynthesis, animals, UDP-GlcNAc => CMP-Neu5Ac => CMP-Neu5Gc (M00955)
  Betaine metabolism, animals, betaine => glycine (M00974)
  Adenine ribonucleotide degradation, AMP => Urate (M00958)
  NAD biosynthesis, tryptophan => quinolinate => NAD (M00912)
  GDP-L-Fuc biosynthesis, GDP-Man => GDP-L-Fuc (M01016)
  C19-Steroid hormone biosynthesis (androgen backdoor pathway), pregnenolone => androsterone => dihydrotestosterone (M00977)
  GPI-anchor remodeling (M00983)
  UDP-GlcNAc biosynthesis, GlcNAc => UDP-GlcNAc (M01003)
  GDP-Man biosynthesis, Man => GDP-Man (M01015)
  GDP-L-Fuc biosynthesis, L-Fuc => GDP-L-Fuc (M01001)
  GDP-Man biosynthesis, Fru-6P => GDP-Man (M01000)
  C19-Steroid hormone biosynthesis, pregnenolone => testosterone => dihydrotestosterone (M00976)
